A KEGG organism pathway
Organism: Streptococcus mutans UA159-FR (Prokaryotes > Bacteria > Bacilli > Streptococcus)
Genes are placed on KEGG's reference pathway by orthology. The organism may not use every step.

[Reaction sequence 1]
1. Oxaloacetate + Acetyl-CoA <=> Citrate. Citrate + CoA <=> Acetyl-CoA + H2O + Oxaloacetate (R00351, EC 2.3.3.5). Catalysed by 2-methylcitrate synthase: gltA (SMUFR_0585).
2. Citrate <=> Isocitrate. Citrate <=> cis-Aconitate + H2O (R01325, EC 4.2.1.3). Catalysed by aconitate hydratase A / 2-methylisocitrate dehydratase: acnA (SMUFR_0584). Then: Isocitrate <=> cis-Aconitate + H2O (R01900, EC 4.2.1.3). Catalysed by aconitate hydratase A / 2-methylisocitrate dehydratase: acnA. Alternatively: Citrate <=> Isocitrate (R01324, EC 4.2.1.3). Catalysed by aconitate hydratase A / 2-methylisocitrate dehydratase: acnA.
3. Isocitrate => 2-Oxoglutarate. Isocitrate + NADP+ <=> Oxalosuccinate + NADPH + H+ (R01899, EC 1.1.1.42). Catalysed by isocitrate dehydrogenase: idh1 (SMUFR_0586). Then: Oxalosuccinate <=> 2-Oxoglutarate + CO2 (R00268, EC 1.1.1.42). Catalysed by isocitrate dehydrogenase: idh1. Alternatively: Isocitrate + NADP+ <=> 2-Oxoglutarate + CO2 + NADPH + H+ (R00267, EC 1.1.1.42). Catalysed by isocitrate dehydrogenase: idh1.

[Reaction sequence 2]
1. Pyruvate + Thiamin diphosphate => 2-(alpha-Hydroxyethyl)thiamine diphosphate. Pyruvate + Thiamin diphosphate <=> 2-(alpha-Hydroxyethyl)thiamine diphosphate + CO2 (R00014, EC 1.2.4.1). Catalysed by pyruvate dehydrogenase E1 component subunit alpha: pdhA (SMUFR_0104); pyruvate dehydrogenase E1 component subunit beta: pdhB (SMUFR_0105).
2. 2-(alpha-Hydroxyethyl)thiamine diphosphate + Enzyme N6-(lipoyl)lysine <=> [Dihydrolipoyllysine-residue acetyltransferase] S-acetyldihydrolipoyllysine + Thiamin diphosphate (R03270, EC 1.2.4.1). Catalysed by pyruvate dehydrogenase E1 component subunit alpha: pdhA; pyruvate dehydrogenase E1 component subunit beta: pdhB.
3. [Dihydrolipoyllysine-residue acetyltransferase] S-acetyldihydrolipoyllysine <=> Acetyl-CoA + Enzyme N6-(dihydrolipoyl)lysine. Acetyl-CoA + Enzyme N6-(dihydrolipoyl)lysine <=> CoA + [Dihydrolipoyllysine-residue acetyltransferase] S-acetyldihydrolipoyllysine (R02569, EC 2.3.1.12). Catalysed by pyruvate dehydrogenase E2 component (dihydrolipoyllysine-residue acetyltransferase): dlaT (SMUFR_0106), SMUFR_1234.
Alternative to steps 1-3: Pyruvate => Acetyl-CoA. Pyruvate + CoA + NAD+ <=> Acetyl-CoA + CO2 + NADH + H+ (R00209, EC 1.2.1.104). Catalysed by pyruvate dehydrogenase E1 component subunit alpha: pdhA; pyruvate dehydrogenase E1 component subunit beta: pdhB; dihydrolipoyl dehydrogenase: pdhD (SMUFR_0107), SMUFR_1237; pyruvate dehydrogenase E2 component (dihydrolipoyllysine-residue acetyltransferase): dlaT, SMUFR_1234.
4. Enzyme N6-(dihydrolipoyl)lysine <=> Enzyme N6-(lipoyl)lysine. Enzyme N6-(dihydrolipoyl)lysine + NAD+ <=> Enzyme N6-(lipoyl)lysine + NADH + H+ (R07618, EC 1.8.1.4). Catalysed by dihydrolipoyl dehydrogenase: pdhD, SMUFR_1237.

[Further reactions]
Oxaloacetate => Phosphoenolpyruvate. ATP + Oxaloacetate <=> ADP + Phosphoenolpyruvate + CO2 (R00341, EC 4.1.1.49). Catalysed by phosphoenolpyruvate carboxykinase (ATP): SMUFR_1205.

Name of this pathway: Citrate cycle (TCA cycle) - Streptococcus mutans UA159-FR
KEGG pathway smua00020
Class: Metabolism > Carbohydrate metabolism

[Modules complete in this genome]
Citrate cycle, first carbon oxidation, oxaloacetate => 2-oxoglutarate (M00010)
Pyruvate oxidation, pyruvate => acetyl-CoA (M00307)
